# Triacylglycerol Metabolism TG(10:0/16:1(9Z)/18:0) (SMP0006802, PW007660)

Organism: Saccharomyces cerevisiae
Category: Metabolic

## Description
A triglyceride (TG, triacylglycerol, TAG, or triacylglyceride) is an ester derived from glycerol and three fatty acids. The biosynthesis of triacylglycerol is localized to the endoplasmic reticulum membrane and starts with glycerol 3-phosphate reacting with acyl-CoA through a glycerol-3-phosphate O-acyltransferase resulting in the release of lysophosphatidic acid (LPA). This, in turn, reacts with an acyl-CoA through a lipase complex resulting in the release of CoA and phosphatidic acid. Phosphatidic acid reacts with water through a phosphatidic acid phosphohydrolase 1 resulting in the release of a phosphate and a diacylglycerol. This reaction can be reversed through a CTP-dependent diacylglycerol kinase. The diacylglycerol reacts in the endoplasmic reticulum with an acyl-CoA through a diacylglycerol O-acyltransferase resulting in the release of coenzyme A and a triacylglycerol. Triacylglycerol metabolism begins with a reaction with water through lipase resulting in the release of a fatty acid, hydrogen ion, and a diacylglycerol. Diacylglycerol then reacts with a lipase 3 resulting in the release of a fatty acid and a monoacylglycerol. Monoacylglycerol reacts with monoglyceride lipase resulting in the release of a fatty acid in glycerol.

## Proteins
Lipase 3 (TGL3, P40308); Lipase 2 (TGL2, P54857); Lipase 5 (TGL5, Q12043); Lipase 4 (TGL4, P36165); Diacylglycerol O-acyltransferase 1 (DGA1, Q08650); Sterol esterase TGL1 (TGL1, P34163); Monoglyceride lipase (YJU3, P28321); Glycerol-3-phosphate O-acyltransferase 2 (GPT2, P36148); Glycerol-3-phosphate O-acyltransferase 1 (SCT1, P32784); acyl-CoA:lyso-phospholipid acyltransferase (ALE1, Q08548); Probable 1-acyl-sn-glycerol-3-phosphate acyltransferase (SLC1, P33333); Lysophosphatidic acid:oleoyl-CoA acyltransferase 1 (LOA1, Q06508); glycerol-3-phosphate O-acyltransferase / dihydroxyacetone phosphate acyltransferase (GPT2, P36148); CTP-dependent diacylglycerol kinase 1 (DGK1, Q12382); Phosphatidic acid phosphohydrolase 1 (PAH1, P32567)

## Metabolites
CDP; Coenzyme A; Cytidine triphosphate; DG(10:0/18:0/0:0); Fatty Acid; Glycerol; Glycerol 3-phosphate; Hydrogen Ion; LPA(10:0/0:0); MG(16:1(9Z)/0:0/0:0); PA(10:0/18:0); Palmitic acid; Phosphate; TG(10:0/16:1(9Z)/18:0); Water; long-chain fatty acyl-CoA

## Reactions and transport
1. long-chain fatty acyl-CoA + Glycerol 3-phosphate => Coenzyme A + LPA(10:0/0:0); catalyst: Glycerol-3-phosphate O-acyltransferase (GPT2, SCT1); EC 2.3.1.15,2.3.1.42
2. LPA(10:0/0:0) + long-chain fatty acyl-CoA => Coenzyme A + PA(10:0/18:0); catalyst: oleoyl-CoA: lysophosphatidate acyltransferase (LOA1, ALE1, TGL4, SLC1, TGL5); EC 2.3.1.23,2.3.1.51
3. Water + PA(10:0/18:0) => DG(10:0/18:0/0:0) + Phosphate; catalyst: Phosphatidic acid phosphohydrolase 1 (PAH1); EC 3.1.3.4
4. Water + DG(10:0/18:0/0:0) => Palmitic acid + Hydrogen Ion + MG(16:1(9Z)/0:0/0:0); catalyst: Lipase 3 (TGL3); EC 3.1.1.3
5. DG(10:0/18:0/0:0) + MG(16:1(9Z)/0:0/0:0) => TG(10:0/16:1(9Z)/18:0)
6. Water + TG(10:0/16:1(9Z)/18:0) => Hydrogen Ion + Fatty Acid + DG(10:0/18:0/0:0); catalyst: triacylglycerol lipase complex (TGL3, TGL4, TGL5, TGL1, TGL2); EC 3.1.1.13
7. long-chain fatty acyl-CoA + DG(10:0/18:0/0:0) => Coenzyme A + TG(10:0/16:1(9Z)/18:0); catalyst: Diacylglycerol O-acyltransferase 1 (DGA1); EC 2.3.1.20,2.3.1.22
8. Cytidine triphosphate + DG(10:0/18:0/0:0) => CDP + Hydrogen Ion + PA(10:0/18:0); catalyst: CTP-dependent diacylglycerol kinase 1 (DGK1); EC 2.7.1.174
9. Water + MG(16:1(9Z)/0:0/0:0) => Glycerol + Palmitic acid + Hydrogen Ion; catalyst: Monoglyceride lipase (YJU3); EC 3.1.1.23
10. long-chain fatty acyl-CoA + Glycerol 3-phosphate => Coenzyme A + LPA(10:0/0:0); catalyst: glycerol-3-phosphate O-acyltransferase / dihydroxyacetone phosphate acyltransferase (GPT2); EC 2.3.1.15,2.3.1.42

## References
PMID 10515935, PMID 16916618, PMID 16267052, PMID 22345606